Cardiolipin Biosynthesis CL(14:0/18:2(9Z,12Z)/20:3(11Z,14Z,17Z)/18:4(6Z,9Z,12Z,15Z)) (PW202898)

Organism: Homo sapiens
Category: Metabolic

Summary
Cardiolipin (CL) is an important component of the inner mitochondrial membrane where it constitutes about 20% of the total lipid composition. It is essential for the optimal function of numerous enzymes that are involved in mitochondrial energy metabolism (Wikipedia). Cardiolipin biosynthesis occurs mainly in the mitochondria, but there also exists an alternative synthesis route for CDP-diacylglycerol that takes place in the endoplasmic reticulum. This second route may supplement this pathway. All membrane-localized enzymes are coloured dark green in the image. First, dihydroxyacetone phosphate (or glycerone phosphate) from glycolysis is used by the cytosolic enzyme glycerol-3-phosphate dehydrogenase [NAD(+)] to synthesize sn-glycerol 3-phosphate. Second, the mitochondrial outer membrane enzyme glycerol-3-phosphate acyltransferase esterifies an acyl-group to the sn-1 position of sn-glycerol 3-phosphate to form 1-acyl-sn-glycerol 3-phosphate (lysophosphatidic acid or LPA). Third, the enzyme 1-acyl-sn-glycerol-3-phosphate acyltransferase converts LPA into phosphatidic acid (PA or 1,2-diacyl-sn-glycerol 3-phosphate) by esterifying an acyl-group to the sn-2 position of the glycerol backbone. PA is then transferred to the inner mitochondrial membrane to continue cardiolipin synthesis. Fourth, magnesium-dependent phosphatidate cytidylyltransferase catalyzes the conversion of PA into CDP-diacylglycerol. Fifth, CDP-diacylglycerol--glycerol-3-phosphate 3-phosphatidyltransferase synthesizes phosphatidylglycerophosphate (PGP). Sixth, phosphatidylglycerophosphatase and protein-tyrosine phosphatase dephosphorylates PGP to form phosphatidylglycerol (PG). Last, cardiolipin synthase catalyzes the synthesis of cardiolipin by transferring a phosphatidyl group from a second CDP-diacylglycerol to PG. It requires a divalent metal cation cofactor.

Reactions among these elements
1. Dihydroxyacetone phosphate + NADH => Glycerol 3-phosphate + NAD; catalysed by Glycerol-3-phosphate dehydrogenase [NAD(+)], cytoplasmic (GPD1)
2. CDP-DG(14:0/18:2(9Z,12Z)) + Glycerol 3-phosphate => PGP(14:0/18:2(9Z,12Z)) + Cytidine monophosphate; catalysed by CDP-diacylglycerol--glycerol-3-phosphate 3-phosphatidyltransferase, mitochondrial
3. Tetradecanoyl-CoA  + Glycerol 3-phosphate => Coenzyme A + LysoPA(14:0/0:0); catalysed by Glycerol-3-phosphate acyltransferase (GPAM), glycerol-3-phosphate acyltransferase
4. LysoPA(14:0/0:0) + Linoleoyl-CoA => Coenzyme A + PA(14:0/18:2(9Z,12Z)); catalysed by 1-Acyl-sn-glycerol-3-phosphate acyltransferase epsilon

Proteins
Glycerol-3-phosphate dehydrogenase [NAD(+)], cytoplasmic (GPD1, P21695); 1-Acyl-sn-glycerol-3-phosphate acyltransferase epsilon (AGPAT5, Q9NUQ2); Phosphatidate cytidylyltransferase 2 (CDS2, O95674); CDP-diacylglycerol--glycerol-3-phosphate 3-phosphatidyltransferase, mitochondrial (PGS1, Q32NB8); Phosphatidylglycerophosphatase and protein-tyrosine phosphatase 1 (PTPMT1, Q8WUK0); Cardiolipin synthase (CRLS1, Q9UJA2); Glycerol-3-phosphate acyltransferase

Genes in the diagram
GPAM

Metabolites
CDP-DG(14:0/18:2(9Z,12Z)); Coenzyme A; Cytidine monophosphate; Cytidine triphosphate; Dihydroxyacetone phosphate; Glycerol 3-phosphate; Hydrogen Ion; Linoleoyl-CoA; LysoPA(14:0/0:0); NAD; NADH; PA(14:0/18:2(9Z,12Z)); PG(16:0/16:0); PGP(14:0/18:2(9Z,12Z)); Phosphate; Pyrophosphate; Tetradecanoyl-CoA ; Water

References
PMID 16678169, PMID 21173190, PMID 22409430, PMID 18238778, PMID 16460752